Reactions with no subsystem in an organism or community that the file does not name
Subsystem of Aliivibrio_sp_A21_bc65_testmultiplegenomes (TheMEMOLab/SalmonMicrobialGenomeAtlas_SMGA), a genome-scale metabolic model of an organism or community that the file does not name. It holds 21 reactions and 35 genes.

1. arsenate reductase (ASR), EC 1.20.4.1
   arsenate + 2 Reduced glutathione → arsenite + Oxidized glutathione + H2O  (cytosol)
   Genes: Aliivibrio_sp._A21_bc65__testmultiplegenomes.RAST.CDS.468

2. ATP synthase (four protons for one ATP) (ATPS4r), EC 3.6.3.14
   ADP [cytosol] + 4 H+ [extracellular space] + phosphate [cytosol] ⇌ ATP [cytosol] + H2O [cytosol] + 3 H+ [cytosol]
   Genes: Aliivibrio_sp._A21_bc65__testmultiplegenomes.RAST.CDS.2258 or Aliivibrio_sp._A21_bc65__testmultiplegenomes.RAST.CDS.2257 or (Aliivibrio_sp._A21_bc65__testmultiplegenomes.RAST.CDS.2259 and Aliivibrio_sp._A21_bc65__testmultiplegenomes.RAST.CDS.2262 and Aliivibrio_sp._A21_bc65__testmultiplegenomes.RAST.CDS.2255 and Aliivibrio_sp._A21_bc65__testmultiplegenomes.RAST.CDS.2261 and Aliivibrio_sp._A21_bc65__testmultiplegenomes.RAST.CDS.2260 and Aliivibrio_sp._A21_bc65__testmultiplegenomes.RAST.CDS.2263) or Aliivibrio_sp._A21_bc65__testmultiplegenomes.RAST.CDS.2256

3. formaldehyde glutathione ligase (spontaneous) (FALGTHLs), EC 4.4.1.22
   formaldehyde + Reduced glutathione ⇌ hydroxymethylglutathione  (cytosol)
   Genes: Aliivibrio_sp._A21_bc65__testmultiplegenomes.RAST.CDS.3790

4. formate dehydrogenase (quinone-8: 2 protons) (FDH2), EC 1.2.2.1
   Formate [cytosol] + 3 H+ [cytosol] + Ubiquinone-8 [cytosol] → CO2 [cytosol] + 2 H+ [extracellular space] + Ubiquinol-8 [cytosol]
   Genes: Aliivibrio_sp._A21_bc65__testmultiplegenomes.RAST.CDS.705

5. flavin reductase (FLVR), EC 1.5.1.30, 1.5.1.41
   H+ + NADPH + Riboflavin → NADP+ + Reduced riboflavin  (cytosol)
   Genes: Aliivibrio_sp._A21_bc65__testmultiplegenomes.RAST.CDS.2188

6. flavin reductase (NAD) (FLVRx), EC 1.5.1.36, 1.5.1.41
   H+ + NADH + Riboflavin → NAD+ + Reduced riboflavin  (cytosol)
   Genes: Aliivibrio_sp._A21_bc65__testmultiplegenomes.RAST.CDS.2188

7. ferredoxin oxidoreductase (FRDOr)
   Reduced ferredoxin + NADP+ ⇌ Oxidized ferredoxin + H+ + NADPH  (cytosol)
   Genes: Aliivibrio_sp._A21_bc65__testmultiplegenomes.RAST.CDS.211

8. hydrogenase (ubiquinone-8: 2 protons) (HYD1)
   Hydrogen [cytosol] + 2 H+ [cytosol] + Ubiquinone-8 [cytosol] → 2 H+ [extracellular space] + Ubiquinol-8 [cytosol]
   Genes: Aliivibrio_sp._A21_bc65__testmultiplegenomes.RAST.CDS.1085 or Aliivibrio_sp._A21_bc65__testmultiplegenomes.RAST.CDS.1193

9. NADH dehydrogenase (ubiquinone-8 ) (NADH5)
   H+ + NADH + Ubiquinone-8 → NAD+ + Ubiquinol-8  (cytosol)
   Genes: (Aliivibrio_sp._A21_bc65__testmultiplegenomes.RAST.CDS.995 or Aliivibrio_sp._A21_bc65__testmultiplegenomes.RAST.CDS.2445) or Aliivibrio_sp._A21_bc65__testmultiplegenomes.RAST.CDS.1157 or Aliivibrio_sp._A21_bc65__testmultiplegenomes.RAST.CDS.3757

10. Nitrate reductase (Ubiquinol-8) (NO3R1)
   2 H+ [cytosol] + Nitrate [cytosol] + Ubiquinol-8 [cytosol] → H2O [cytosol] + 2 H+ [extracellular space] + Nitrite [cytosol] + Ubiquinone-8 [cytosol]
   Genes: (Aliivibrio_sp._A21_bc65__testmultiplegenomes.RAST.CDS.28 and Aliivibrio_sp._A21_bc65__testmultiplegenomes.RAST.CDS.27) or Aliivibrio_sp._A21_bc65__testmultiplegenomes.RAST.CDS.3512

11. nitrite Reductase (NADH) (NTRIR2x), EC 1.7.1.15, 1.7.1.4
   5 H+ + 3 NADH + Nitrite → 2 H2O + 3 NAD+ + Ammonium  (cytosol)
   Genes: (Aliivibrio_sp._A21_bc65__testmultiplegenomes.RAST.CDS.1377 or Aliivibrio_sp._A21_bc65__testmultiplegenomes.RAST.CDS.3511) and Aliivibrio_sp._A21_bc65__testmultiplegenomes.RAST.CDS.3512 and (Aliivibrio_sp._A21_bc65__testmultiplegenomes.RAST.CDS.3510 or Aliivibrio_sp._A21_bc65__testmultiplegenomes.RAST.CDS.1378)

12. Nitrite reductase (NADP) (NTRIR2y), EC 1.7.1.4
   5 H+ + 3 NADPH + Nitrite → 2 H2O + 3 NADP+ + Ammonium  (cytosol)
   Genes: (Aliivibrio_sp._A21_bc65__testmultiplegenomes.RAST.CDS.3510 or Aliivibrio_sp._A21_bc65__testmultiplegenomes.RAST.CDS.1378) or (Aliivibrio_sp._A21_bc65__testmultiplegenomes.RAST.CDS.3511 or Aliivibrio_sp._A21_bc65__testmultiplegenomes.RAST.CDS.1377)

13. Cytochrome c nitrite reductase (NTRIR5)
   6 Ferricytochrome c + 2 H2O + Ammonium ⇌ 6 Ferrocytochrome C + 8 H+ + Nitrite  (cytosol)
   Genes: Aliivibrio_sp._A21_bc65__testmultiplegenomes.RAST.CDS.499

14. Dimethyl sulfoxide reductase (Menaquinol 8) (DMSOR1)
   Dimethyl sulfoxide + Menaquinol 8 → Dimethyl sulfide + H2O + Menaquinone 8  (cytosol)
   Genes: Aliivibrio_sp._A21_bc65__testmultiplegenomes.RAST.CDS.3890 or Aliivibrio_sp._A21_bc65__testmultiplegenomes.RAST.CDS.3892 or Aliivibrio_sp._A21_bc65__testmultiplegenomes.RAST.CDS.3891

15. NADH dehydrogenase (menaquinone-8 & 0 protons) (NADH10)
   H+ + Menaquinone 8 + NADH → Menaquinol 8 + NAD+  (cytosol)
   Genes: Aliivibrio_sp._A21_bc65__testmultiplegenomes.RAST.CDS.995 or Aliivibrio_sp._A21_bc65__testmultiplegenomes.RAST.CDS.2445

16. Nitrate reductase (Menaquinol-8) (NO3R2)
   2 H+ [cytosol] + Menaquinol 8 [cytosol] + Nitrate [cytosol] → H2O [cytosol] + 2 H+ [extracellular space] + Menaquinone 8 [cytosol] + Nitrite [cytosol]
   Genes: Aliivibrio_sp._A21_bc65__testmultiplegenomes.RAST.CDS.3512 or (Aliivibrio_sp._A21_bc65__testmultiplegenomes.RAST.CDS.3511 or Aliivibrio_sp._A21_bc65__testmultiplegenomes.RAST.CDS.1377)

17. bio1
   0.00280616 10-Formyltetrahydrofolate + 0.00280616 2-Demethylmenaquinone 8 + 0.00280616 5-Methyltetrahydrofolate + 0.00280616 acyl carrier protein + 0.0250106 Peptidoglycan polymer (n subunits) + 0.00280616 Adenosylcobalamin + 0.427934 L-alanine + 0.00280616 S-Adenosyl-L-methionine + 0.246697 L-arginine + 0.200831 L-asparagine + 0.200831 L-aspartate + 40.1102 ATP + 0.00280616 Biotin + 0.00280616 calcium(2+) + 0.00280616 Chloride + 0.0311453 cardiolipin (tetraoctadecanoyl, n-C18:0) + 0.00280616 CoA + 0.00280616 Co2+ + 0.0250106 core oligosaccharide lipid A + 0.0841036 CTP + 0.00280616 Cu2+ + 0.0761465 L-cysteine + 0.0195474 dATP + 0.0124975 dCTP + 0.0124975 dGTP + DNA replication + 0.0195474 dTTP + 0.00280616 FAD + 0.00280616 Fe2+ + 0.00280616 Fe3+ + 0.00280616 FMN + 0.219088 L-glutamine + 0.219088 L-glutamate + 0.50987 Glycine + 0.00280616 Reduced glutathione + 0.135407 GTP + 35.5403 H2O + 0.0792636 L-histidine + 0.241799 L-isoleucine + 0.00280616 potassium + 0.375389 L-leucine + 0.285438 L-lysine + 0.127801 L-methionine + 0.00280616 magnesium + 0.00280616 Mn2+ + 0.00280616 Menaquinone 8 + 0.00280616 NAD+ + 0.00280616 NADP+ + 0.0311453 phosphatidylethanolamine (dioctadecanoyl, n-C18:0) + 0.0311453 Phosphatidylglycerol (dioctadecanoyl, n-C18:0) + 0.154519 L-phenylalanine + 0.00280616 Protoheme + 0.184355 L-proline + Protein biosynthesis + 0.00280616 Putrescine + 0.00280616 Pyridoxal 5-phosphate + 0.00280616 Ubiquinone-8 + 0.00280616 Riboflavin + RNA transcription + 0.179456 L-serine + 0.00280616 Siroheme + 0.00280616 sulfate + 0.00280616 Spermidine + 0.00280616 5,6,7,8-Tetrahydrofolate + 0.00280616 Thiamine diphosphate + 0.211073 L-threonine + 0.0472019 L-tryptophan + 0.120677 L-tyrosine + 0.00280616 UDP-N-acetyl-alpha-D-glucosamine(2-) + 0.0250106 Undecaprenyl diphosphate + 0.0908319 UTP + 0.352233 L-valine + 0.00280616 Zinc → 0.0250106 Peptidoglycan polymer (n-1 subunits) + 40 ADP + 0.00280616 apoprotein + Produced biomass + 0.00280616 Cobinamide + 0.00280616 5,6-Dimethylbenzimidazole + 40 H+ + 39.9972 phosphate + 0.484608 Diphosphate  (cytosol)

18. Trimethylamine N-oxide reductase (menaquinol 8) (TMAOR1)
   H+ + Menaquinol 8 + Trimethylamine N-oxide → H2O + Menaquinone 8 + trimethylamine  (cytosol)
   Genes: Aliivibrio_sp._A21_bc65__testmultiplegenomes.RAST.CDS.3591 or Aliivibrio_sp._A21_bc65__testmultiplegenomes.RAST.CDS.4147 or Aliivibrio_sp._A21_bc65__testmultiplegenomes.RAST.CDS.4146 or Aliivibrio_sp._A21_bc65__testmultiplegenomes.RAST.CDS.3592

19. Dimethyl sulfoxide reductase (Demethylmenaquinol 8) (DMSOR2)
   2-Demethylmenaquinol 8 + Dimethyl sulfoxide → 2-Demethylmenaquinone 8 + Dimethyl sulfide + H2O  (cytosol)
   Genes: Aliivibrio_sp._A21_bc65__testmultiplegenomes.RAST.CDS.3890 or Aliivibrio_sp._A21_bc65__testmultiplegenomes.RAST.CDS.3892 or Aliivibrio_sp._A21_bc65__testmultiplegenomes.RAST.CDS.3891

20. NADH dehydrogenase (demethylmenaquinone-8 & 0 protons) (NADH9)
   2-Demethylmenaquinone 8 + H+ + NADH → 2-Demethylmenaquinol 8 + NAD+  (cytosol)
   Genes: Aliivibrio_sp._A21_bc65__testmultiplegenomes.RAST.CDS.995 or Aliivibrio_sp._A21_bc65__testmultiplegenomes.RAST.CDS.2445

21. Trimethylamine N-oxide reductase (demethylmenaquinol 8) (TMAOR2)
   2-Demethylmenaquinol 8 + H+ + Trimethylamine N-oxide → 2-Demethylmenaquinone 8 + H2O + trimethylamine  (cytosol)
   Genes: Aliivibrio_sp._A21_bc65__testmultiplegenomes.RAST.CDS.3890 or Aliivibrio_sp._A21_bc65__testmultiplegenomes.RAST.CDS.3892 or Aliivibrio_sp._A21_bc65__testmultiplegenomes.RAST.CDS.3891

Genes: Aliivibrio_sp._A21_bc65__testmultiplegenomes.RAST.CDS.468, Aliivibrio_sp._A21_bc65__testmultiplegenomes.RAST.CDS.2258, Aliivibrio_sp._A21_bc65__testmultiplegenomes.RAST.CDS.2257, Aliivibrio_sp._A21_bc65__testmultiplegenomes.RAST.CDS.2259, Aliivibrio_sp._A21_bc65__testmultiplegenomes.RAST.CDS.2262, Aliivibrio_sp._A21_bc65__testmultiplegenomes.RAST.CDS.2255, Aliivibrio_sp._A21_bc65__testmultiplegenomes.RAST.CDS.2261, Aliivibrio_sp._A21_bc65__testmultiplegenomes.RAST.CDS.2260, Aliivibrio_sp._A21_bc65__testmultiplegenomes.RAST.CDS.2263, Aliivibrio_sp._A21_bc65__testmultiplegenomes.RAST.CDS.2256, Aliivibrio_sp._A21_bc65__testmultiplegenomes.RAST.CDS.3890, Aliivibrio_sp._A21_bc65__testmultiplegenomes.RAST.CDS.3892, Aliivibrio_sp._A21_bc65__testmultiplegenomes.RAST.CDS.3891, Aliivibrio_sp._A21_bc65__testmultiplegenomes.RAST.CDS.3790, Aliivibrio_sp._A21_bc65__testmultiplegenomes.RAST.CDS.705, Aliivibrio_sp._A21_bc65__testmultiplegenomes.RAST.CDS.2188, Aliivibrio_sp._A21_bc65__testmultiplegenomes.RAST.CDS.211, Aliivibrio_sp._A21_bc65__testmultiplegenomes.RAST.CDS.1085, Aliivibrio_sp._A21_bc65__testmultiplegenomes.RAST.CDS.1193, Aliivibrio_sp._A21_bc65__testmultiplegenomes.RAST.CDS.995, Aliivibrio_sp._A21_bc65__testmultiplegenomes.RAST.CDS.2445, Aliivibrio_sp._A21_bc65__testmultiplegenomes.RAST.CDS.1157, Aliivibrio_sp._A21_bc65__testmultiplegenomes.RAST.CDS.3757, Aliivibrio_sp._A21_bc65__testmultiplegenomes.RAST.CDS.28, Aliivibrio_sp._A21_bc65__testmultiplegenomes.RAST.CDS.27, Aliivibrio_sp._A21_bc65__testmultiplegenomes.RAST.CDS.3512, Aliivibrio_sp._A21_bc65__testmultiplegenomes.RAST.CDS.3511, Aliivibrio_sp._A21_bc65__testmultiplegenomes.RAST.CDS.1377, Aliivibrio_sp._A21_bc65__testmultiplegenomes.RAST.CDS.3510, Aliivibrio_sp._A21_bc65__testmultiplegenomes.RAST.CDS.1378, Aliivibrio_sp._A21_bc65__testmultiplegenomes.RAST.CDS.499, Aliivibrio_sp._A21_bc65__testmultiplegenomes.RAST.CDS.3591, Aliivibrio_sp._A21_bc65__testmultiplegenomes.RAST.CDS.4147, Aliivibrio_sp._A21_bc65__testmultiplegenomes.RAST.CDS.4146, Aliivibrio_sp._A21_bc65__testmultiplegenomes.RAST.CDS.3592